iSG676_ce (TrinhLab/ctherm-gem): Threonine and Lysine Metabolism
Organism: an organism or community that the file does not name
8 reactions and 10 genes.
The model file names no subsystems; reactions are grouped by the subsystem or pathway that their identifiers have in BiGG, VMH, KEGG or MetaCyc, so a group may be only a fragment of its pathway.

1. Aspartate kinase, EC 2.7.2.4
   L-Aspartate + ATP → 4-Phospho-L-aspartate + ADP  (cytosol)
   Genes: CLO1313_RS04480

2. Aspartate-semialdehyde dehydrogenase, EC 1.2.1.11
   L-Aspartate 4-semialdehyde + Nicotinamide adenine dinucleotide phosphate + Phosphate ⇌ 4-Phospho-L-aspartate + H+ + Nicotinamide adenine dinucleotide phosphate - reduced  (cytosol)
   Genes: CLO1313_RS06375

3. Diaminopimelate epimerase, EC 5.1.1.7
   LL-2,6-Diaminoheptanedioate ⇌ Meso-2,6-Diaminoheptanedioate  (cytosol)
   Genes: CLO1313_RS03355

4. Diaminopimelate decarboxylase, EC 4.1.1.20
   Meso-2,6-Diaminoheptanedioate + H+ → CO2 + L-Lysine  (cytosol)
   Genes: lysA

5. Lysine decarboxylase, EC 4.1.1.18
   H+ + L-Lysine → 1,5-Diaminopentane + CO2  (cytosol)
   Genes: CLO1313_RS13160 or CLO1313_RS14055

6. Succinyldiaminopimelate transaminase, EC 2.6.1.17
   2-Oxoglutarate + N-Succinyl-LL-2,6-diaminoheptanedioate ⇌ L-Glutamate + N-Succinyl-2-L-amino-6-oxoheptanedioate  (cytosol)
   Genes: CLO1313_RS01930 or CLO1313_RS12990

7. Homoserine kinase, EC 2.7.1.39
   ATP + L-Homoserine → ADP + H+ + O-Phospho-L-homoserine  (cytosol)
   Genes: CLO1313_RS04935

8. Threonine synthase, EC 4.2.3.1
   H2O + O-Phospho-L-homoserine → Phosphate + L-Threonine  (cytosol)
   Genes: CLO1313_RS04450

Genes: lysA, CLO1313_RS13160, CLO1313_RS14055, CLO1313_RS04480, CLO1313_RS04450, CLO1313_RS06375, CLO1313_RS03355, CLO1313_RS01930, CLO1313_RS12990, CLO1313_RS04935